One subsystem of AGORA2 Salmonella enterica subsp enterica serovar Agona str 08 A 05, a genome-scale metabolic model of Salmonella enterica subsp enterica serovar Agona str 08 A 05, version 2.01: 4 reactions and 6 genes.

1. Adenine Phosphoribosyltransferase, EC 2.4.2.7, 2.4.2.8
   Adenine + 5-Phospho-alpha-D-ribose 1-diphosphate => AMP + Diphosphate  (cytosol)
   Genes: SA08_RS09185 or WP_000127350.1

2. Guanine Phosphoribosyltransferase, EC 2.4.2.22, 2.4.2.7, 2.4.2.8
   Guanine + 5-Phospho-alpha-D-ribose 1-diphosphate => GMP + Diphosphate  (cytosol)
   Genes: SA08_RS25535 or SA08_RS25335

3. Hypoxanthine Phosphoribosyltransferase (Hypoxanthine), EC 2.4.2.8
   Hypoxanthine + 5-Phospho-alpha-D-ribose 1-diphosphate => IMP + Diphosphate  (cytosol)
   Genes: SA08_RS25535

4. uracil phosphoribosyltransferase, EC 2.4.2.9
   5-Phospho-alpha-D-ribose 1-diphosphate + uracil => Diphosphate + UMP  (cytosol)
   Genes: (SA08_RS16485 or WP_000706208.1) and unknown gene

Subsystem: Nucleotide salvage pathway